One subsystem of model1 (rafaefarrukh/BSc_Thesis), a genome-scale metabolic model of an organism or community that the file does not name: 23 reactions and 38 genes.
The model file names no subsystems; reactions are grouped by the subsystem or pathway that their identifiers have in BiGG, VMH, KEGG or MetaCyc, so a group may be only a fragment of its pathway.

- Ethanol + NADP+ -> Acetaldehyde + H+ + NADPH in the cytosol. Alcohol dehydrogenase (ethanol, NADP) (EC 1.1.1.1, 1.1.1.184, 1.1.1.2, 1.1.1.21, 1.1.1.71), encoded by MPDKNC_00824 or MPDKNC_00841. KEGG R00746; MetaNetX MNXR95726. Closed in the default model.
- D-Glycerate 2-phosphate <-> H2O + Phosphoenolpyruvate in the cytosol. Enolase (EC 4.2.1.11), encoded by MPDKNC_03656. Rhea 10164, 10165; KEGG R00658; MetaNetX MNXR97932.
- ADP + H+ + Phosphoenolpyruvate -> ATP + Pyruvate in the cytosol. Pyruvate kinase (EC 2.7.1.40), encoded by MPDKNC_03215. Rhea 18157, 18158; KEGG R00200; MetaNetX MNXR103371.
- L-Lactate + NAD+ <-> H+ + NADH + Pyruvate in the cytosol. L-lactate dehydrogenase (EC 1.1.1.27), encoded by MPDKNC_01549. Rhea 23444, 23445; KEGG R00703; MetaNetX MNXR101040.
- CoA + NAD+ + Pyruvate -> Acetyl-CoA + CO2 + NADH in the cytosol. Pyruvate dehydrogenase (EC 1.2.1.51, 1.2.4.1, 1.8.1.4, 2.3.1.12), encoded by MPDKNC_00322 or MPDKNC_00542 or (MPDKNC_01869 and MPDKNC_01870 and MPDKNC_01871 and MPDKNC_01872) or (MPDKNC_01870 and MPDKNC_03305 and MPDKNC_01871 and MPDKNC_01872). Rhea 28042, 28043; KEGG R00209; MetaNetX MNXR102425.
- CoA + 2 Oxidized ferredoxin + Pyruvate -> Acetyl-CoA + CO2 + 2 Reduced ferredoxin + H+ in the cytosol. Pyruvate-ferredoxin oxidoreductase (EC 1.2.7.1, 1.2.7.11), no gene assigned. KEGG R01196; MetaNetX MNXR103066.
- D-Glucose 1-phosphate + H2O -> D-Glucose + Phosphate in the cytosol. Glucose-1-phosphatase (EC 3.1.3.10), encoded by MPDKNC_01176 or MPDKNC_03399. Rhea 19933, 19934; KEGG R00304; MetaNetX MNXR99844.
- D-Glucose (glc__bD_c) <-> D-Glucose (glc__D_c) in the cytosol. Aldose 1-epimerase (glucose), encoded by MPDKNC_03864. MetaNetX MNXR138465.
- ATP + D-Glucose -> ADP + D-Glucose 6-phosphate + H+ in the cytosol. Hexokinase (D-glucose:ATP) (EC 2.7.1.1, 2.7.1.2), encoded by MPDKNC_00377 or MPDKNC_02914 or MPDKNC_03982. Rhea 17825, 17826; KEGG R00299; MetaNetX MNXR100612.
- D-Glucose 6-phosphate + H2O -> D-Glucose + Phosphate in the cytosol. Glucose-6-phosphate phosphatase (EC 3.1.3.58, 3.1.3.9), encoded by MPDKNC_00807 or MPDKNC_01472. Rhea 16689, 16690; KEGG R00303; MetaNetX MNXR99912.
- D-Glucose 6-phosphate <-> D-Fructose 6-phosphate in the cytosol. Glucose-6-phosphate isomerase (EC 5.3.1.9), encoded by MPDKNC_03422. MetaNetX MNXR102535.
- ATP + D-Fructose 6-phosphate -> ADP + D-Fructose 1,6-bisphosphate + H+ in the cytosol. Phosphofructokinase (EC 2.7.1.11), encoded by MPDKNC_03216. Rhea 16109, 16110; MetaNetX MNXR102507.
- D-Fructose 1,6-bisphosphate <-> Dihydroxyacetone phosphate + Glyceraldehyde 3-phosphate in the cytosol. Fructose-bisphosphate aldolase (EC 4.1.2.13), encoded by MPDKNC_04178. Rhea 14729, 14730; KEGG R01068; MetaNetX MNXR99459.
- Dihydroxyacetone phosphate <-> Glyceraldehyde 3-phosphate in the cytosol. Triose-phosphate isomerase (EC 5.3.1.1), encoded by MPDKNC_03658. Rhea 18585, 18586; KEGG R01015; MetaNetX MNXR104918.
- Glyceraldehyde 3-phosphate + NAD+ + Phosphate -> 3-Phospho-D-glyceroyl phosphate + H+ + NADH in the cytosol. Glyceraldehyde-3-phosphate dehydrogenase (EC 1.2.1.12, 1.2.1.59), encoded by MPDKNC_03660. Rhea 10300, 10301; KEGG R01061; MetaNetX MNXR100040. Closed in the default model.
- 3-Phospho-D-glyceroyl phosphate + H+ + NADPH -> Glyceraldehyde 3-phosphate + NADP+ + Phosphate in the cytosol. Glyceraldehyde-3-phosphate dehydrogenase (NAD(P)+) (phosphorylating) (EC 1.2.1.13, 1.2.1.59), encoded by MPDKNC_03199. Rhea 10296, 10297; KEGG R01063; MetaNetX MNXR100041. Closed in the default model.
- 3-Phospho-D-glycerate + ATP <-> 3-Phospho-D-glyceroyl phosphate + ADP in the cytosol. Phosphoglycerate kinase (EC 2.7.2.3), encoded by MPDKNC_03659. Rhea 14801, 14802; KEGG R01512; MetaNetX MNXR102538.
- D-Fructose 1,6-bisphosphate + H2O -> D-Fructose 6-phosphate + Phosphate in the cytosol. Fructose-bisphosphatase (EC 3.1.3.11), encoded by MPDKNC_03399 or MPDKNC_04175. Rhea 11064, 11065; MetaNetX MNXR99465.
- Alpha-D-glucose 6 phosphate <-> D-Fructose 6-phosphate in the cytosol. Glucose-6-phosphateisomerase,glycosome, no gene assigned.
- Dihydrolipolprotein H2S2X + NAD+ -> H+ + Lipoylprotein S2X + NADH in the cytosol. Glycine-cleavage complex (EC 1.8.1.4), encoded by MPDKNC_00322 or MPDKNC_02876 or (MPDKNC_00322 and MPDKNC_03305). KEGG R03815; MetaNetX MNXR100069.
- ATP + D-Glucose 1-phosphate + H+ -> ADPglucose + Diphosphate in the cytosol. Glucose-1-phosphate adenylyltransferase (EC 2.7.7.27), encoded by MPDKNC_03364 or MPDKNC_03365 or MPDKNC_03887. Rhea 12120, 12121; KEGG R00948; MetaNetX MNXR100243.
- ATP + Alpha D-glucose -> ADP + Alpha-D-glucose 6 phosphate + H+ in the cytosol. Glucokinase/hexokinase (glc-A), encoded by MPDKNC_03982.
- D-Glycerate 2-phosphate <-> 3-Phospho-D-glycerate in the cytosol. Phosphoglycerate mutase (EC 5.4.2.1, 5.4.2.11, 5.4.2.12), encoded by MPDKNC_01188 or MPDKNC_01303 or MPDKNC_02520 or MPDKNC_03633 or MPDKNC_03657 or MPDKNC_04063. Rhea 15901, 15902; KEGG R01518; MetaNetX MNXR102547.

Subsystem: Glycolysis / Gluconeogenesis